One subsystem of enterocyte_BiGG (Anna-cell/mimeco), a genome-scale metabolic model of Homo sapiens: 3 reactions and 4 genes.
The model file names no subsystems; reactions are grouped by the subsystem or pathway that their identifiers have in BiGG, VMH, KEGG or MetaCyc, so a group may be only a fragment of its pathway.

- O2 + L-cysteine => 2 H+ + 3-Sulfino-L-alanine in the cytosol. cysteine oxidase (EC 1.13.11.20), encoded by CDO1.
- 2 H+ + O2 + 2 3-Sulfino-L-alanine => 2 L-cysteate(1-) in the cytosol. cysteinesulfinic acid oxidase, no gene assigned.
- H+ + L-cysteate(1-) => CO2 + Taurine in the cytosol. 3-Sulfoalanine carboxy-lyase (EC 4.1.1.15, 4.1.1.29), encoded by CSAD or GAD1 or GAD2 or GAD1.

Subsystem: Taurine and hypotaurine metabolism